Cardiolipin Biosynthesis CL(18:2(9Z,12Z)/18:2(9Z,12Z)/20:3(11Z,14Z,17Z)/20:4(5Z,8Z,11Z,14Z)) (SMP0657629)

Organism: Rattus norvegicus
Category: Metabolite Pathway / Metabolic

Description
Cardiolipin (CL) is an important component of the inner mitochondrial membrane where it constitutes about 20% of the total lipid composition. It is essential for the optimal function of numerous enzymes that are involved in mitochondrial energy metabolism (Wikipedia). Cardiolipin biosynthesis occurs mainly in the mitochondria, but there also exists an alternative synthesis route for CDP-diacylglycerol that takes place in the endoplasmic reticulum. This second route may supplement this pathway. All membrane-localized enzymes are coloured dark green in the image. First, dihydroxyacetone phosphate (or glycerone phosphate) from glycolysis is used by the cytosolic enzyme glycerol-3-phosphate dehydrogenase [NAD(+)] to synthesize sn-glycerol 3-phosphate. Second, the mitochondrial outer membrane enzyme glycerol-3-phosphate acyltransferase esterifies an acyl-group to the sn-1 position of sn-glycerol 3-phosphate to form 1-acyl-sn-glycerol 3-phosphate (lysophosphatidic acid or LPA). Third, the enzyme 1-acyl-sn-glycerol-3-phosphate acyltransferase converts LPA into phosphatidic acid (PA or 1,2-diacyl-sn-glycerol 3-phosphate) by esterifying an acyl-group to the sn-2 position of the glycerol backbone. PA is then transferred to the inner mitochondrial membrane to continue cardiolipin synthesis. Fourth, magnesium-dependent phosphatidate cytidylyltransferase catalyzes the conversion of PA into CDP-diacylglycerol. Fifth, CDP-diacylglycerol--glycerol-3-phosphate 3-phosphatidyltransferase synthesizes phosphatidylglycerophosphate (PGP). Sixth, phosphatidylglycerophosphatase and protein-tyrosine phosphatase dephosphorylates PGP to form phosphatidylglycerol (PG). Last, cardiolipin synthase catalyzes the synthesis of cardiolipin by transferring a phosphatidyl group from a second CDP-diacylglycerol to PG. It requires a divalent metal cation cofactor.

References
PMID 15057822, PMID 22673903, PMID 15489334, PMID 15632090